One subsystem of AGORA2 Actinomyces urogenitalis S6 C4, a genome-scale metabolic model of Actinomyces urogenitalis S6 C4, version 2.01: 25 reactions and 13 genes.

1. (R)-2,3-Dihydroxy-3-methylpentanoate:NADP+ oxidoreductase, EC 1.1.1.86
   (R)-2,3-Dihydroxy-3-methylpentanoate + Nicotinamide adenine dinucleotide phosphate <=> (R)-3-Hydroxy-3-methyl-2-oxopentanoate + proton + Nicotinamide adenine dinucleotide phosphate - reduced  (cytosol)
   Genes: HMPREF1626_RS03570

2. (S)-2-Aceto-2-hydroxybutanoate isomerase, EC 1.1.1.86, 5.4.99.3
   (S)-2-Aceto-2-hydroxybutanoate <=> (R)-3-Hydroxy-3-methyl-2-oxopentanoate  (cytosol)
   Genes: HMPREF1626_RS03570

3. 3-methylbutanoyl-CoA:enzyme N6-(dihydrolipoyl)lysine, EC 2.3.1.168
   dihydrolipoamide + Isovaleryl-CoA <=> S-(2-Methylbutanoyl)-dihydrolipoamide + Coenzyme A  (cytosol)
   Genes: HMPREF1626_RS05770

4. (S)-2-methylbutanoyl-CoA:enzyme N6-(dihydrolipoyl)lysine S-(2-methylbutanoyl)transferase, EC 2.3.1.168
   2-methylbutanoyl-CoA(4-) + dihydrolipoamide <=> S-(2-Methylbutanoyl)-dihydrolipoamide + Coenzyme A  (cytosol)
   Genes: HMPREF1626_RS05770

5. dihydroxy-acid dehydratase (2,3-dihydroxy-3-methylbutanoate), EC 4.2.1.9
   (R)-2,3-Dihydroxy-3-methylbutanoate => 3-methyl-2-oxobutanoate + Water  (cytosol)
   Genes: HMPREF1626_RS05185

6. 3-methyl-2-oxobutanoate synthase, EC 2.3.3.13, 4.1.3.12
   3-Carboxy-3-hydroxy-4-methylpentanoate + Coenzyme A + proton <=> 3-methyl-2-oxobutanoate + Acetyl-CoA + Water  (cytosol)
   Genes: HMPREF1626_RS00270

7. Valine Transaminase, EC 2.6.1.42, 2.6.1.6
   2-Oxoglutarate + L-valine <=> 3-methyl-2-oxobutanoate + L-glutamate  (cytosol)
   Genes: HMPREF1626_RS03560

8. Isoleucine Transaminase, EC 2.6.1.42
   2-Oxoglutarate + L-isoleucine <=> 3-methyl-2-oxopentanoate + L-glutamate  (cytosol)
   Genes: HMPREF1626_RS03560

9. 2-oxoisovalerate dehydrogenase (acylating; 3-methyl-2-oxopentanoate), EC 1.2.1.25
   3-methyl-2-oxopentanoate + Coenzyme A + Nicotinamide adenine dinucleotide => 2-methylbutanoyl-CoA(4-) + Carbon dioxide + Nicotinamide adenine dinucleotide - reduced  (cytosol)

10. Leucine Transaminase, EC 2.6.1.42, 2.6.1.6, 2.6.1.67
   2-Oxoglutarate + L-leucine <=> 4-methyl-2-oxopentanoate + L-glutamate  (cytosol)
   Genes: HMPREF1626_RS03560

11. Dihydroxy-acid dehydratase (2,3-dihydroxy-3-methylpentanoate), EC 4.2.1.9
   (R)-2,3-Dihydroxy-3-methylpentanoate => 3-methyl-2-oxopentanoate + Water  (cytosol)
   Genes: HMPREF1626_RS05185

12. 2-methylpropanoyl-coa[c]:enzyme N6-(dihydrolipoyl)lysine, EC 2.3.1.168
   dihydrolipoamide + isobutyryl-CoA(4-) <=> S-(2-Methylpropanoyl)-dihydrolipoamide + Coenzyme A  (cytosol)
   Genes: HMPREF1626_RS05770

13. 3 hydroxyisobutyrate dehydrogenase, EC 1.1.1.31
   3-hydroxy-2-methylpropanoate + Nicotinamide adenine dinucleotide => 2-methyl-3-oxopropanoate + proton + Nicotinamide adenine dinucleotide - reduced  (cytosol)
   Genes: HMPREF1626_RS01990

14. methylmalonate-semialdehyde dehydrogenase, EC 1.2.1.27
   2-methyl-3-oxopropanoate + Coenzyme A + Nicotinamide adenine dinucleotide => Carbon dioxide + Nicotinamide adenine dinucleotide - reduced + Propanoyl-CoA  (cytosol)
   Genes: HMPREF1626_RS03630

15. 3-isopropylmalate dehydrogenase (EC 1.1.1.85)
   3-Carboxy-2-hydroxy-4-methylpentanoate + Nicotinamide adenine dinucleotide <=> 3-Carboxy-4-methyl-2-oxopentanoate + proton + Nicotinamide adenine dinucleotide - reduced  (cytosol)
   Genes: HMPREF1626_RS03565

16. 3-isopropylmalate dehydratase, EC 4.2.1.33
   3-Carboxy-2-hydroxy-4-methylpentanoate <=> 2-Isopropylmaleate + Water  (cytosol)
   Genes: HMPREF1626_RS08925 or HMPREF1626_RS08920 or (HMPREF1626_RS08920 and HMPREF1626_RS08925)

17. 2-isopropylmalate hydratase, EC 4.2.1.33
   2-Isopropylmaleate + Water <=> 3-Carboxy-3-hydroxy-4-methylpentanoate  (cytosol)
   Genes: HMPREF1626_RS08925 or HMPREF1626_RS08920 or (HMPREF1626_RS08925 and HMPREF1626_RS08920)

18. ketol-acid reductoisomerase (2,3-dihydroxy-3-methylbutanoate), EC 1.1.1.86
   (R)-2,3-Dihydroxy-3-methylbutanoate + Nicotinamide adenine dinucleotide phosphate <=> (S)-2-Acetolactate + proton + Nicotinamide adenine dinucleotide phosphate - reduced  (cytosol)
   Genes: HMPREF1626_RS03570

19. 2-Acetolactate pyruvate-lyase (carboxylating), EC 2.2.1.6
   (S)-2-Acetolactate + Thiamine diphosphate <=> Hydroxy ethyl Thiamin diphosphate + Pyruvate  (cytosol)
   Genes: HMPREF1626_RS03580 and HMPREF1626_RS03575

20. (S)-2-Aceto-2-hydroxybutanoate pyruvate-lyase (carboxylating), EC 2.2.1.6
   2-Oxobutanoate + Hydroxy ethyl Thiamin diphosphate <=> (S)-2-Aceto-2-hydroxybutanoate + Thiamine diphosphate  (cytosol)
   Genes: HMPREF1626_RS03575 and HMPREF1626_RS03580

21. pyruvatethiamin diphosphate acetaldehydetransferase, EC 2.2.1.6
   proton + Pyruvate + Thiamine diphosphate => Carbon dioxide + Hydroxy ethyl Thiamin diphosphate  (cytosol)
   Genes: (HMPREF1626_RS03575 and HMPREF1626_RS03580) or HMPREF1626_RS05885

22. Lipoamide synthase, EC 1.2.4.1
   S-Acetyldihydrolipoamide + Thiamine diphosphate => Hydroxy ethyl Thiamin diphosphate + lipoamide  (cytosol)
   Genes: HMPREF1626_RS05885

23. (S)-2-Acetolactate isomerase, EC 5.4.99.3, 1.1.1.86
   (S)-2-Acetolactate <=> 2-Oxo-3-hydroxyisovalerate  (cytosol)
   Genes: HMPREF1626_RS03570

24. ketol-acid reductoisomerase (2,3-dihydroxy-3-methylbutanoate), EC 1.1.1.86
   (R)-2,3-Dihydroxy-3-methylbutanoate + Nicotinamide adenine dinucleotide phosphate <=> 2-Oxo-3-hydroxyisovalerate + proton + Nicotinamide adenine dinucleotide phosphate - reduced  (cytosol)
   Genes: HMPREF1626_RS03570

25. methylmalonate-semialdehyde dehydrogenase (malonic semialdehyde), EC 1.2.1.27
   Coenzyme A + 3-oxopropanoate + Nicotinamide adenine dinucleotide => Acetyl-CoA + Carbon dioxide + Nicotinamide adenine dinucleotide - reduced  (cytosol)
   Genes: HMPREF1626_RS03630

Genes: HMPREF1626_RS03570, HMPREF1626_RS05770, HMPREF1626_RS00270, HMPREF1626_RS03575, HMPREF1626_RS03580, HMPREF1626_RS05885, HMPREF1626_RS05185, HMPREF1626_RS01990, HMPREF1626_RS03560, HMPREF1626_RS03565, HMPREF1626_RS08925, HMPREF1626_RS08920, HMPREF1626_RS03630

Subsystem: Valine, leucine, and isoleucine metabolism